Fatty acid oxidation in Rhodococcus erythropolis PR4
Subsystem of AGORA 1.03 Rhodococcus erythropolis PR4, a genome-scale metabolic model of Rhodococcus erythropolis PR4. It holds 9 reactions and 35 genes.

1. acetyl-CoA C-acyltransferase (butanoyl-CoA) (r), EC 2.3.1.16, 2.3.1.9
   Acetyl-CoA + Butanoyl-CoA <=> 3-Oxohexanoyl-CoA + CoA  (cytosol)
   Genes: g.461.peg.6437 or (g.461.peg.4345 or g.461.peg.6576 or g.461.peg.6341 or g.461.peg.4038 or g.461.peg.5714 or g.461.peg.2651 or g.461.peg.5936 or g.461.peg.416 or g.461.peg.6068 or g.461.peg.4629 or g.461.peg.4010 or g.461.peg.3500 or g.461.peg.5163 or g.461.peg.5959 or g.461.peg.6383 or g.461.peg.403 or g.461.peg.446 or g.461.peg.4422 or g.461.peg.4670 or g.461.peg.337 or g.461.peg.107 or g.461.peg.5140 or g.461.peg.5759 or g.461.peg.200) or (g.461.peg.5288 or g.461.peg.5936 or g.461.peg.416 or g.461.peg.5548 or g.461.peg.6068 or g.461.peg.6576 or g.461.peg.4345 or g.461.peg.6341 or g.461.peg.4038 or g.461.peg.4194 or g.461.peg.337 or g.461.peg.5037 or g.461.peg.5759 or g.461.peg.3500 or g.461.peg.4010 or g.461.peg.4629 or g.461.peg.5163 or g.461.peg.403 or g.461.peg.6383 or g.461.peg.5959 or g.461.peg.446)

2. acetyl-CoA C-acyltransferase (hexanoyl-CoA) (r), EC 2.3.1.9
   Acetyl-CoA + Hexanoyl-CoA (n-C6:0CoA) <=> 3-Oxooctanoyl-CoA + CoA  (cytosol)
   Genes: g.461.peg.6437 or (g.461.peg.5714 or g.461.peg.4038 or g.461.peg.2651 or g.461.peg.6576 or g.461.peg.4345 or g.461.peg.6341 or g.461.peg.6068 or g.461.peg.5936 or g.461.peg.416 or g.461.peg.6383 or g.461.peg.5959 or g.461.peg.403 or g.461.peg.446 or g.461.peg.3500 or g.461.peg.4629 or g.461.peg.4010 or g.461.peg.5163 or g.461.peg.200 or g.461.peg.5759 or g.461.peg.5140 or g.461.peg.337 or g.461.peg.4670 or g.461.peg.4422 or g.461.peg.107)

3. acetyl-CoA C-acyltransferase (octanoyl-CoA) (r), EC 2.3.1.16, 2.3.1.9
   Acetyl-CoA + Octanoyl-CoA (n-C8:0CoA) <=> 3-Oxodecanoyl-CoA + CoA  (cytosol)
   Genes: g.461.peg.6437 or (g.461.peg.6068 or g.461.peg.416 or g.461.peg.5936 or g.461.peg.2651 or g.461.peg.5714 or g.461.peg.4038 or g.461.peg.6341 or g.461.peg.6576 or g.461.peg.4345 or g.461.peg.5759 or g.461.peg.200 or g.461.peg.5140 or g.461.peg.107 or g.461.peg.337 or g.461.peg.4670 or g.461.peg.4422 or g.461.peg.446 or g.461.peg.6383 or g.461.peg.5959 or g.461.peg.403 or g.461.peg.5163 or g.461.peg.3500 or g.461.peg.4629 or g.461.peg.4010)

4. acetyl-CoA C-acyltransferase (decanoyl-CoA) (r), EC 2.3.1.9
   Acetyl-CoA + Decanoyl-CoA (n-C10:0CoA) <=> 3-Oxododecanoyl-CoA + CoA  (cytosol)
   Genes: g.461.peg.6437 or (g.461.peg.6068 or g.461.peg.416 or g.461.peg.5936 or g.461.peg.4038 or g.461.peg.5714 or g.461.peg.2651 or g.461.peg.4345 or g.461.peg.6576 or g.461.peg.6341 or g.461.peg.5140 or g.461.peg.5759 or g.461.peg.200 or g.461.peg.4670 or g.461.peg.4422 or g.461.peg.337 or g.461.peg.107 or g.461.peg.403 or g.461.peg.6383 or g.461.peg.5959 or g.461.peg.446 or g.461.peg.4629 or g.461.peg.4010 or g.461.peg.3500 or g.461.peg.5163)

5. acetyl-CoA C-acyltransferase (dodecanoyl-CoA) (r), EC 2.3.1.16, 2.3.1.9
   Acetyl-CoA + Dodecanoyl-CoA (n-C12:0CoA) <=> 3-Oxotetradecanoyl-CoA + CoA  (cytosol)
   Genes: g.461.peg.6437 or (g.461.peg.5163 or g.461.peg.3500 or g.461.peg.4629 or g.461.peg.4010 or g.461.peg.446 or g.461.peg.5959 or g.461.peg.6383 or g.461.peg.403 or g.461.peg.107 or g.461.peg.337 or g.461.peg.4422 or g.461.peg.4670 or g.461.peg.200 or g.461.peg.5759 or g.461.peg.5140 or g.461.peg.6341 or g.461.peg.6576 or g.461.peg.4345 or g.461.peg.2651 or g.461.peg.5714 or g.461.peg.4038 or g.461.peg.416 or g.461.peg.5936 or g.461.peg.6068)

6. acetyl-CoA C-acyltransferase (tetradecanoyl-CoA) (r), EC 2.3.1.155, 2.3.1.16, 2.3.1.9
   Acetyl-CoA + Tetradecanoyl-CoA (n-C14:0CoA) <=> 3-oxopalmitoyl-CoA(4-) + CoA  (cytosol)
   Genes: g.461.peg.6437 or (g.461.peg.4345 or g.461.peg.6576 or g.461.peg.6341 or g.461.peg.4038 or g.461.peg.5714 or g.461.peg.2651 or g.461.peg.5936 or g.461.peg.416 or g.461.peg.6068 or g.461.peg.4629 or g.461.peg.4010 or g.461.peg.3500 or g.461.peg.5163 or g.461.peg.403 or g.461.peg.5959 or g.461.peg.6383 or g.461.peg.446 or g.461.peg.4670 or g.461.peg.4422 or g.461.peg.337 or g.461.peg.107 or g.461.peg.5140 or g.461.peg.5759 or g.461.peg.200)

7. Acetyl Coenzyme A Carboxylase, EC 6.4.1.2
   Acetyl-CoA + ATP + Bicarbonate => ADP + H+ + Malonyl-CoA + phosphate  (cytosol)
   Genes: g.461.peg.1228

8. Malonyl Coenzyme A-Acp Transacylase, EC 2.3.1.-, 2.3.1.0, 2.3.1.39
   acyl carrier protein + Malonyl-CoA <=> CoA + Malonyl-[acyl-carrier protein]  (cytosol)
   Genes: g.461.peg.3303

9. Acetyl Coenzyme A Acp Transacylase, EC 2.3.1.-, 2.3.1.179, 2.3.1.180
   acyl carrier protein + Acetyl-CoA <=> Acetyl-ACP + CoA  (cytosol)
   Genes: g.461.peg.3386 and (g.461.peg.3727 or g.461.peg.408 or g.461.peg.3134)

Genes: g.461.peg.6437, g.461.peg.4345, g.461.peg.6576, g.461.peg.6341, g.461.peg.4038, g.461.peg.5714, g.461.peg.2651, g.461.peg.5936, g.461.peg.416, g.461.peg.6068, g.461.peg.4629, g.461.peg.4010, g.461.peg.3500, g.461.peg.5163, g.461.peg.5959, g.461.peg.6383, g.461.peg.403, g.461.peg.446, g.461.peg.4422, g.461.peg.4670, g.461.peg.337, g.461.peg.107, g.461.peg.5140, g.461.peg.5759, g.461.peg.200, g.461.peg.5288, g.461.peg.5548, g.461.peg.4194, g.461.peg.5037, g.461.peg.1228, g.461.peg.3386, g.461.peg.3727, g.461.peg.408, g.461.peg.3134, g.461.peg.3303